One subsystem of Gut microbiome atlas model msp_1293, a genome-scale metabolic model of Clostridiales bacterium UBA643 (metagenomic species pangenome msp_1293): 7 reactions.
The model file names no subsystems; reactions are grouped by the subsystem or pathway that their identifiers have in BiGG, VMH, KEGG or MetaCyc, so a group may be only a fragment of its pathway.

1. L-Aspartate:2-oxoglutarate aminotransferase, EC 2.6.1.57, 2.6.1.78
   Oxaloacetate + Pretyrosine <-> L-Aspartate + Prephenate  (cytosol)

2. Phosphoenolpyruvate:D-erythrose-4-phosphate, EC 2.5.1.54, 4.1.2.15
   H2O + Phosphoenolpyruvate + D-Erythrose4-phosphate -> Phosphate + H+ + DAHP  (cytosol)

3. 2-Dehydro-3-deoxy-D-arabino-heptonate 7-phosphate phosphate-lyase, EC 4.2.3.4, 4.6.1.3
   DAHP -> Phosphate + H+ + 5-Dehydroquinate  (cytosol)

4. 3-Dehydroquinate hydro-lyase, EC 4.2.1.10
   5-Dehydroquinate -> H2O + 3-Dehydroshikimate  (cytosol)

5. ATP:shikimate 3-phosphotransferase, EC 2.7.1.71
   ATP + Shikimate -> ADP + 3-phosphoshikimate  (cytosol)

6. Phosphoenolpyruvate:3-phosphoshikimate, EC 2.5.1.19
   Phosphoenolpyruvate + 3-phosphoshikimate <-> Phosphate + H+ + 5-O--1-Carboxyvinyl-3-phosphoshikimate  (cytosol)

7. 5-O-(1-Carboxyvinyl)-3-phosphoshikimate phosphate-lyase, EC 4.2.3.5
   5-O--1-Carboxyvinyl-3-phosphoshikimate -> Phosphate + H+ + Chorismate  (cytosol)

Subsystem: Phenylalanine, tyrosine and tryptophan biosynthesis